One subsystem of filtered-Reactions.tbl (DriesClose/Validation-PaRMMoSaHN), a genome-scale metabolic model of an organism or community that the file does not name: 4 reactions and 1 gene.

- S-Adenosyl-L-methionine + 2-Hexaprenyl-6-methoxy-1,4-benzoquinone -> H+ + S-Adenosyl-homocysteine + 2-Hexaprenyl-3-methyl-6-methoxy-1,4-benzoquinone in the cytosol. rxn03391 (EC 2.1.1.201), encoded by KDHFCO_03975.
- S-Adenosyl-L-methionine + 2-Octaprenyl-6-methoxy-1,4-benzoquinone -> H+ + S-Adenosyl-homocysteine + 2-Octaprenyl-3-methyl-6-methoxy-1,4-benzoquinone in the cytosol. rxn03397_c0 (EC 2.1.1.201), encoded by KDHFCO_03975.
- S-Adenosyl-L-methionine + 2-Octaprenyl-6-methoxy-1,4-benzoquinol -> H+ + S-Adenosyl-homocysteine + 2-Octaprenyl3-methyl-6-methoxy- 1,4-benzoquinol in the cytosol. 2-Octaprenyl-6-methoxy-benzoquinol methylase (EC 2.1.1.201), encoded by KDHFCO_03975.
- S-Adenosyl-L-methionine + 2-Polyprenyl-6-methoxy-1,4-benzoquinone -> H+ + S-Adenosyl-homocysteine + 2-Polyprenyl-3-methyl-6-methoxy-1,4-benzoquinone in the cytosol. R08774 (EC 2.1.1.201), encoded by KDHFCO_03975.

Subsystem: ubiquinol-10 biosynthesis (eukaryotic)